S-methyl-5-thio-alpha-D-ribose 1-phosphate degradation III in an organism or community that the file does not name
Subsystem of filtered-Reactions.tbl (DriesClose/Validation-PaRMMoSaHN), a genome-scale metabolic model of an organism or community that the file does not name. It holds 3 reactions and 6 genes.

1. O-acetyl-L-homoserine:methanethiol 3-amino-3-carboxypropyltransferase, EC 2.5.1.49
   MTTL + O-Acetyl-L-homoserine => H+ + L-Methionine + Acetate  (cytosol)
   Genes: BCPNCO_00570 or BCPNCO_02180 or BCPNCO_02185 or BCPNCO_14250
   KEGG R00651; MetaNetX MNXR95634

2. O-acetyl-L-homoserine:hydrogen sulfide S-(3-amino-3-carboxypropyl)transferase, EC 2.5.1.49
   O-Acetyl-L-homoserine + H2S => Acetate + Homocysteine  (cytosol)
   Genes: BCPNCO_00570 or BCPNCO_02180 or BCPNCO_02185 or BCPNCO_14250
   KEGG R01287; MetaNetX MNXR95631

3. O3-acetyl-L-serine:thiosulfate 2-amino-2-carboxyethyltransferase (reducing, L-cysteine-forming), EC 2.5.1.49
   O-Acetyl-L-serine + H2S2O3 + trdrd => H+ + Acetate + L-Cysteine + Sulfite + trdox  (cytosol)
   Genes: BCPNCO_00570 or BCPNCO_02180 or BCPNCO_02185 or BCPNCO_04920 or BCPNCO_11455 or BCPNCO_14250
   KEGG R04859; MetaNetX MNXR95636